AGORA 1.03 Peptostreptococcus anaerobius DSM 2949: Phenylalanine metabolism
Organism: Peptostreptococcus anaerobius DSM 2949
10 reactions and 14 genes.

1. 3-deoxy-D-arabino-heptulosonate 7-phosphate synthetase, EC 2.5.1.54
   D-Erythrose 4-phosphate + H2O + Phosphoenolpyruvate -> 2-Dehydro-3-deoxy-D-arabino-heptonate 7-phosphate + phosphate  (cytosol)
   Genes: unknown gene and g.29656.CDS.744 and unknown gene

2. 3-dehydroquinate synthase, EC 4.2.3.4
   2-Dehydro-3-deoxy-D-arabino-heptonate 7-phosphate -> 3-Dehydroquinate + phosphate  (cytosol)
   Genes: g.29656.CDS.1295

3. 3-dehydroquinate dehydratase, irreversible, EC 4.2.1.10
   3-Dehydroquinate -> 3-Dehydroshikimate + H2O  (cytosol)
   Genes: g.29656.CDS.686

4. shikimate dehydrogenase, EC 1.1.1.25, 1.1.1.282
   3-Dehydroshikimate + H+ + NADPH <-> NADP+ + Shikimate  (cytosol)
   Genes: g.29656.CDS.777

5. shikimate kinase, EC 2.7.1.71
   ATP + Shikimate -> ADP + H+ + Shikimate 5-phosphate  (cytosol)
   Genes: 1122950.3.peg.564

6. 3-phosphoshikimate 1-carboxyvinyltransferase, EC 2.5.1.19
   Phosphoenolpyruvate + Shikimate 5-phosphate <-> 5-O-(1-Carboxyvinyl)-3-phosphoshikimate + phosphate  (cytosol)
   Genes: 1122950.3.peg.1220

7. chorismate synthase, EC 4.2.3.5
   5-O-(1-Carboxyvinyl)-3-phosphoshikimate -> chorismate + phosphate  (cytosol)
   Genes: 1122950.3.peg.1219

8. chorismate mutase, EC 5.4.99.5
   chorismate -> Prephenate  (cytosol)
   Genes: 1122950.3.peg.1218

9. L-arogenate:2-oxoglutarate aminotransferase
   L-Arogenate + Oxaloacetate <-> L-aspartate(1-) + Prephenate  (cytosol)
   Genes: 1122950.3.peg.141 or 1122950.3.peg.1530 or 1122950.3.peg.1727 or 1122950.3.peg.35 or 1122950.3.peg.527

10. Phenylalanine Transaminase, EC 2.6.1.1, 2.6.1.5, 2.6.1.57
   2-Oxoglutarate + L-phenylalanine <-> L-glutamate(1-) + keto-phenylpyruvate  (cytosol)
   Genes: g.29656.CDS.370